Ruminococcus gnavus ATCC 29149 (medlocklab/iterative_pfba): Glycerophospholipid metabolism
Organism: Mediterraneibacter gnavus ATCC 29149
9 reactions and 8 genes.
The model file names no subsystems; reactions are grouped by the subsystem or pathway that their identifiers have in BiGG, VMH, KEGG or MetaCyc, so a group may be only a fragment of its pathway.

1. sn-Glycero-3-phosphocholine glycerophosphohydrolase (rxn00758_c), EC 3.1.4.2, 3.1.4.46
   H2O + Glycerophosphocholine → H+ + Glycerol-3-phosphate + Choline  (cytosol)
   Genes: 411470__SBML_DOT)SBML_DOT__peg_._1701

2. sn-Glycerol-3-phosphate:NADP+ 2-oxidoreductase (rxn00612_c), EC 1.1.1.94
   NADP + Glycerol-3-phosphate ⇌ NADPH + H+ + Glycerone-phosphate  (cytosol)
   Genes: 411470__SBML_DOT)SBML_DOT__peg_._456 or 411470__SBML_DOT)SBML_DOT__peg_._456

3. sn-Glycerol-3-phosphate:NAD+ 2-oxidoreductase (rxn00611_c), EC 1.1.1.8, 1.1.1.94
   NAD + Glycerol-3-phosphate ⇌ NADH + H+ + Glycerone-phosphate  (cytosol)
   Genes: 411470__SBML_DOT)SBML_DOT__peg_._456 or 411470__SBML_DOT)SBML_DOT__peg_._456

4. Acyl-CoA:glycerone-phosphate O-acyltransferase (rxn05919_c), EC 2.3.1.42
   Glycerone-phosphate + Acyl-CoA ⇌ CoA + Acylglycerone phosphate  (cytosol)
   Genes: 411470__SBML_DOT)SBML_DOT__peg_._272

5. sn-Glycerol-3-phosphate:(acceptor) 2-oxidoreductase (rxn00616_c), EC 1.1.5.3, 1.1.99.5
   FAD + H+ + Glycerol-3-phosphate ⇌ Glycerone-phosphate + FADH2  (cytosol)
   Genes: 411470__SBML_DOT)SBML_DOT__peg_._1282

6. CTP:sn-glycerol-3-phosphate cytidylyltransferase (rxn00621_c), EC 2.7.7.39
   CTP + Glycerol-3-phosphate ⇌ PPi + CDPglycerol  (cytosol)
   Genes: 411470__SBML_DOT)SBML_DOT__peg_._2507

7. CTP:ethanolamine-phosphate cytidylyltransferase (rxn01479_c), EC 2.7.7.14
   CTP + Phosphoethanolamine ⇌ PPi + CDPethanolamine  (cytosol)
   Genes: 411470__SBML_DOT)SBML_DOT__peg_._681

8. sn-Glycero-3-phosphoethanolamine glycerophosphohydrolase (rxn01073_c), EC 3.1.4.2, 3.1.4.46
   H2O + Glycerophosphoethanolamine → H+ + Glycerol-3-phosphate + Aminoethanol  (cytosol)
   Genes: 411470__SBML_DOT)SBML_DOT__peg_._1701

9. ethanolamine ammonia-lyase (acetaldehyde-forming) (rxn00539_c), EC 4.3.1.7
   Aminoethanol → NH3 + Acetaldehyde  (cytosol)
   Genes: 411470__SBML_DOT)SBML_DOT__peg_._1049

Genes: 411470__SBML_DOT, SBML_DOT__peg_._1049, SBML_DOT__peg_._456, SBML_DOT__peg_._1701, SBML_DOT__peg_._681, SBML_DOT__peg_._272, SBML_DOT__peg_._1282, SBML_DOT__peg_._2507